Tyrosine metabolism in Lactobacillus paracasei M36
Subsystem of AGORA2 Lactobacillus paracasei M36, a genome-scale metabolic model of Lactobacillus paracasei M36, version 2.01. It holds 6 reactions and 18 genes.
Reactions are grouped by the subsystem they have in other AGORA2 strains.

1. 3, 4-Dihydroxyphenylethyleneglycol:NAD+ Oxidoreductase, EC 1.1.1.1
   3,4-Dihydroxymandelaldehyde + proton + Nicotinamide adenine dinucleotide - reduced <-> 3,4-Dihydroxyphenylethyleneglycol + Nicotinamide adenine dinucleotide  (cytoplasm)
   Genes: LCAM36_RS00985 or LCAM36_RS10130 or WP_003569211.1 or LCAM36_RS03205
   Rhea 31150; KEGG R04880; MetaNetX MNXR94833

2. 3-Maleylpyruvate cis-trans-isomerase
   Maleylpyruvate <-> 3-Fumarylpyruvate  (cytoplasm)
   Genes: WP_003565921.1 or WP_003588635.1

3. prephenate dehydrogenase, EC 1.3.1.12
   Nicotinamide adenine dinucleotide + Prephenate -> 3-(4-hydroxyphenyl)pyruvate + Carbon dioxide + Nicotinamide adenine dinucleotide - reduced  (cytoplasm)
   MetaNetX MNXR4402

4. 4-Hydroxyphenylpyruvate:oxygen oxidoreductase (decarboxylating)
   2 3-(4-hydroxyphenyl)pyruvate + O2 -> 2 4-hydroxyphenylacetate + 2 Carbon dioxide  (cytoplasm)
   Genes: WP_003588129.1 or WP_003588436.1 or LCAM36_RS04930 or WP_003577806.1 or LCAM36_RS03570

5. Tyrosine Transaminase, EC 2.6.1.1, 2.6.1.5, 2.6.1.57, 2.6.1.9
   2-Oxoglutarate + L-tyrosine <-> 3-(4-hydroxyphenyl)pyruvate + L-glutamate  (cytoplasm)
   Genes: 1051657.3.1043_18.peg or 1051657.3.1721_20.peg or 1051657.3.1732_20.peg or 1051657.3.1785_21.peg or 1051657.3.2407_18.peg or 1051657.3.324_21.peg
   KEGG R00734; MetaNetX MNXR105000

6. ATP:[protein]-L-tyrosine O-phosphotransferase (receptor-type)
   ATP + proton + Protein tyrosine <-> Protein Tyrosine Phosphate + ADP  (cytoplasm)
   Genes: LCAM36_RS06685